One subsystem of BiGGr 562_30350, a genome-scale metabolic model of Escherichia coli (genome 562.30350): 29 reactions and 25 genes.
The model file names no subsystems; reactions are grouped by the subsystem or pathway that their identifiers have in BiGG, VMH, KEGG or MetaCyc, so a group may be only a fragment of its pathway.

- (S)-dihydroorotate + H2O <=> N-carbamoyl-L-aspartate(2-) + hydron in the cytosol. dihydroorotase (EC 3.5.2.3), encoded by FIEJCOKB_02855.
- hydron + orotidine 5'-phosphate(3-) => CO2 + uridine 5'-monophosphate(2-) in the cytosol. orotidine-5'-phosphate decarboxylase (EC 4.1.1.23), encoded by FIEJCOKB_02491.
- guanosine 5'-monophosphate(2-) + 2 hydron + NADPH(4-) => IMP(2-) + NADP(3-) + ammonium in the cytosol. GMP reductase (EC 1.7.1.7), encoded by FIEJCOKB_03885.
- H2O + IMP(2-) <=> 5-formamido-1-(5-phospho-D-ribosyl)imidazole-4-carboxamide(2-) in the cytosol. IMP cyclohydrolase (EC 2.1.2.3, 3.5.4.10), encoded by FIEJCOKB_04485.
- (6R)-10-formyltetrahydrofolate(2-) + 5-amino-1-(5-phospho-D-ribosyl)imidazole-4-carboxamide(2-) <=> 5-formamido-1-(5-phospho-D-ribosyl)imidazole-4-carboxamide(2-) + (6S)-5,6,7,8-tetrahydrofolate(2-) in the cytosol. phosphoribosylaminoimidazolecarboxamide formyltransferase (EC 2.1.2.3), encoded by FIEJCOKB_04485.
- (6R)-10-formyltetrahydrofolate(2-) + N(1)-(5-phospho-beta-D-ribosyl)glycinamide(1-) <=> N(2)-formyl-N(1)-(5-phospho-beta-D-ribosyl)glycinamide(2-) + hydron + (6S)-5,6,7,8-tetrahydrofolate(2-) in the cytosol. phosphoribosylglycinamide formyltransferase (EC 2.1.2.2), encoded by FIEJCOKB_01325.
- ATP(4-) + N(2)-formyl-N(1)-(5-phospho-beta-D-ribosyl)glycinamide(2-) + L-glutamine + H2O => ADP(3-) + 2-formamido-N(1)-(5-O-phosphonato-beta-D-ribosyl)acetamidine + L-glutamate(1-) + hydron + phosphate in the cytosol. phosphoribosylformylglycinamidine synthase (EC 6.3.5.3), encoded by FIEJCOKB_01270.
- ATP(4-) + glycine + 5-phospho-beta-D-ribosylaminium(1-) <=> ADP(3-) + N(1)-(5-phospho-beta-D-ribosyl)glycinamide(1-) + hydron + phosphate in the cytosol. phosphoribosylglycinamide synthase (EC 6.3.4.13), encoded by FIEJCOKB_04486.
- ATP(4-) + formate + N(1)-(5-phospho-beta-D-ribosyl)glycinamide(1-) => ADP(3-) + N(2)-formyl-N(1)-(5-phospho-beta-D-ribosyl)glycinamide(2-) + hydron + phosphate in the cytosol. GAR transformylase-T (EC 2.1.2, 2.1.2.-), encoded by FIEJCOKB_02046.
- ATP(4-) + 2-formamido-N(1)-(5-O-phosphonato-beta-D-ribosyl)acetamidine => 5-amino-1-(5-phospho-D-ribosyl)imidazole + ADP(3-) + 2 hydron + phosphate in the cytosol. Phosphoribosylaminoimidazole synthase, encoded by FIEJCOKB_01326.
- 5-amino-1-(5-phospho-D-ribosyl)imidazole + ATP(4-) + hydrogencarbonate => 5-carboxylatoamino-1-(5-O-phosphonato-D-ribosyl)imidazole(3-) + ADP(3-) + hydron + phosphate in the cytosol. Phosphoribosylaminoimidazole carboxylase, encoded by FIEJCOKB_03460.
- 5-amino-1-(5-phosphonato-D-ribosyl)imidazole-4-carboxylate <=> 5-carboxylatoamino-1-(5-O-phosphonato-D-ribosyl)imidazole(3-) in the cytosol. phosphoribosylaminoimidazole carboxylase (mutase rxn) (EC 5.4.99.18), encoded by FIEJCOKB_03459.
- H2O + IMP(2-) + NAD(1-) => hydron + NADH(2-) + 5'-xanthylate(2-) in the cytosol. IMP dehydrogenase (EC 1.1.1.205), encoded by FIEJCOKB_01316.
- ATP(4-) + L-glutamine + H2O + 5'-xanthylate(2-) => adenosine 5'-monophosphate(2-) + L-glutamate(1-) + guanosine 5'-monophosphate(2-) + 2 hydron + diphosphate(3-) in the cytosol. GMP synthase (EC 6.3.5.2), encoded by FIEJCOKB_01317.
- N(6)-(1,2-dicarboxylatoethyl)-AMP(4-) <=> adenosine 5'-monophosphate(2-) + fumarate(2-) in the cytosol. adenylsuccinate lyase (EC 4.3.2.2), encoded by FIEJCOKB_02787.
- SAICAR(4-) <=> 5-amino-1-(5-phospho-D-ribosyl)imidazole-4-carboxamide(2-) + fumarate(2-) in the cytosol. adenylosuccinate lyase (EC 4.3.2.2), encoded by FIEJCOKB_02787.
- (S)-dihydroorotate + fumarate(2-) => orotate + succinate(2-) in the cytosol. Fumarate dependent DHORD (EC 1.3.98.1), no gene assigned.
- orotidine 5'-phosphate(3-) + diphosphate(3-) <=> orotate + 5-O-phosphonato-alpha-D-ribofuranosyl diphosphate(5-) in the cytosol. orotate phosphoribosyltransferase (EC 2.4.2.10), encoded by FIEJCOKB_00068.
- L-glutamine + H2O + 5-O-phosphonato-alpha-D-ribofuranosyl diphosphate(5-) => L-glutamate(1-) + diphosphate(3-) + 5-phospho-beta-D-ribosylaminium(1-) in the cytosol. glutamine phosphoribosyldiphosphate amidotransferase (EC 2.4.2.14), encoded by FIEJCOKB_01484.
- ATP(4-) + ammonium + 5'-xanthylate(2-) => adenosine 5'-monophosphate(2-) + guanosine 5'-monophosphate(2-) + 2 hydron + diphosphate(3-) in the cytosol. GMP synthase (EC 6.3.5.2), encoded by FIEJCOKB_01317.
- L-aspartate(1-) + GTP(4-) + IMP(2-) => N(6)-(1,2-dicarboxylatoethyl)-AMP(4-) + GDP(3-) + 2 hydron + phosphate in the cytosol. adenylosuccinate synthase (EC 6.3.4.4), encoded by FIEJCOKB_04274.
- (S)-dihydroorotate + menaquinone-8 => menaquinol-8 + orotate in the cytosol. dihydroorotic acid (menaquinone-8), encoded by FIEJCOKB_02956.
- (S)-dihydroorotate + ubiquinone-8 => orotate + ubiquinol-8 in the cytosol. dihydoorotic acid dehydrogenase (quinone8), encoded by FIEJCOKB_02956.
- ATP(4-) + L-glutamine + H2O + UTP(4-) => ADP(3-) + CTP(4-) + L-glutamate(1-) + 2 hydron + phosphate in the cytosol. CTP synthase (glutamine) (EC 6.3.4.2), encoded by FIEJCOKB_01065.
- L-aspartate(1-) + carbamoyl phosphate(2-) => N-carbamoyl-L-aspartate(2-) + hydron + phosphate in the cytosol. aspartate carbamoyltransferase (EC 2.1.3.2), encoded by (FIEJCOKB_04202 and FIEJCOKB_04201) or FIEJCOKB_04201.
- 5-amino-1-(5-phosphonato-D-ribosyl)imidazole-4-carboxylate + L-aspartate(1-) + ATP(4-) => SAICAR(4-) + ADP(3-) + hydron + phosphate in the cytosol. phosphoribosylaminoimidazolesuccinocarboxamide synthase (EC 6.3.2.6), encoded by FIEJCOKB_01338.
- D-ribofuranose 5-phosphate(2-) + uracil <=> H2O + pseudouridine 5'-phosphate(2-) in the cytosol. yUMP synthetase, encoded by FIEJCOKB_01629.
- ATP(4-) + pseudouridine => ADP(3-) + hydron + pseudouridine 5'-phosphate(2-) in the cytosol. pseudouridine kinase, encoded by FIEJCOKB_01628.
- N(epsilon)-(5'-guanylyl)-N(alpha)-acetyl-L-lysine methyl ester(1-) + H2O => guanosine 5'-monophosphate(2-) + N(alpha)-acetyl-L-lysine methyl ester(1+) in the cytosol. Purine Nucleoside Phorphoramidase, encoded by FIEJCOKB_02815.

Subsystem: Purine and Pyrimidine Biosynthesis